Ribosome - Lacticaseibacillus rhamnosus LOCK900
KEGG pathway lro03010
Organism: Lacticaseibacillus rhamnosus LOCK900 (Prokaryotes > Bacteria > Bacilli > Lacticaseibacillus)
Projected from a reference pathway through KEGG orthologs, so not all of it need apply to this organism.
Class: Genetic Information Processing > Translation

Genes
* LOCK900_r028201: 16S ribosomal RNA [K01977]
* LOCK900_r075702: 16S ribosomal RNA [K01977]
* LOCK900_r079403: 16S ribosomal RNA [K01977]
* LOCK900_r183504: 16S ribosomal RNA [K01977]
* LOCK900_r249705: 16S ribosomal RNA [K01977]
* LOCK900_r028301: 23S ribosomal RNA [K01980]
* LOCK900_r075802: 23S ribosomal RNA [K01980]
* LOCK900_r079503: 23S ribosomal RNA [K01980]
* LOCK900_r183204: 23S ribosomal RNA [K01980]
* LOCK900_r249405: 23S ribosomal RNA [K01980]
* LOCK900_r028401: 5S ribosomal RNA [K01985]
* LOCK900_r075902: 5S ribosomal RNA [K01985]
* LOCK900_r079603: 5S ribosomal RNA [K01985]
* LOCK900_r183104: 5S ribosomal RNA [K01985]
* LOCK900_r249305: 5S ribosomal RNA [K01985]
* LOCK900_1359: 30S ribosomal protein S1 [K02945]
* LOCK900_1572: 30S ribosomal protein S2p (SAe) [K02967]
* LOCK900_2462: 30S ribosomal protein S3 [K02982]
* LOCK900_1222: 30S ribosomal protein S4 [K02986]
* LOCK900_2452: 30S ribosomal protein S5 [K02988]
* LOCK900_0010: 30S ribosomal protein S6 [K02990]
* LOCK900_2475: 30S ribosomal protein S7 [K02992]
* LOCK900_2455: 30S ribosomal protein S8 [K02994]
* LOCK900_2429: 30S ribosomal protein S9 [K02996]
* LOCK900_2469: 30S ribosomal protein S10 [K02946]
* LOCK900_2445: 30S ribosomal protein S11 [K02948]
* LOCK900_2476: 30S ribosomal protein S12 [K02950]
* LOCK900_2446: 30S ribosomal protein S13 [K02952]
* LOCK900_0835: 30S ribosomal protein S14p, zinc-independent [K02954]
* LOCK900_2400: 30S ribosomal protein S14 [K02954]
* LOCK900_1308: 30S ribosomal protein S15 [K02956]
* LOCK900_1587: 30S ribosomal protein S16 [K02959]
* LOCK900_2459: 30S ribosomal protein S17 [K02961]
* LOCK900_0012: 30S ribosomal protein S18p 30S ribosomal protein S18p, zinc-independent [K02963]
* LOCK900_2464: 30S ribosomal protein S19 [K02965]
* LOCK900_1307: 30S ribosomal protein S20 [K02968]
* LOCK900_1502: 30S ribosomal protein S21 [K02970]
* LOCK900_2251: 50S ribosomal protein L1 [K02863]
* LOCK900_2465: 50S ribosomal protein L2 [K02886]
* LOCK900_2468: 50S ribosomal protein L3 [K02906]
* LOCK900_2467: 50S ribosomal protein L4 [K02926]
* LOCK900_2456: 50S ribosomal protein L5 [K02931]
* LOCK900_2454: 50S ribosomal protein L6 [K02933]
* LOCK900_0113: 50S ribosomal protein L9 [K02939]
* LOCK900_2238: 50S ribosomal protein L10 [K02864]
* LOCK900_2252: 50S ribosomal protein L11 [K02867]
* LOCK900_2237: 50S ribosomal protein L7/L12 [K02935]
* LOCK900_2430: 50S ribosomal protein L13 [K02871]
* LOCK900_2458: 50S ribosomal protein L14 [K02874]
* LOCK900_2450: 50S ribosomal protein L15 [K02876]
* LOCK900_2461: 50S ribosomal protein L16 [K02878]
* LOCK900_2443: 50S ribosomal protein L17 [K02879]
* LOCK900_2453: 50S ribosomal protein L18 [K02881]
* LOCK900_1583: 50S ribosomal protein L19 [K02884]
* LOCK900_1685: 50S ribosomal protein L20 [K02887]
* LOCK900_1634: 50S ribosomal protein L21 [K02888]
* LOCK900_2463: 50S ribosomal protein L22 [K02890]
* LOCK900_2466: 50S ribosomal protein L23 [K02892]
* LOCK900_2457: 50S ribosomal protein L24 [K02895]
* LOCK900_1632: 50S ribosomal protein L27 [K02899]
* LOCK900_1606: 50S ribosomal protein L28 [K02902]
* LOCK900_2460: 50S ribosomal protein L29 [K02904]
* LOCK900_2451: 50S ribosomal protein L30 [K02907]
* LOCK900_2536: 50S ribosomal protein L31 [K02909]
* LOCK900_1338: 50S ribosomal protein L32 [K02911]
* LOCK900_1851: 50S ribosomal protein L33 [K02913]
* LOCK900_2912: 50S ribosomal protein L34 [K02914]
* LOCK900_1686: 50S ribosomal protein L35 [K02916]
